Transport in an organism or community that the file does not name (part 1 of 2)
Subsystem of SRR9220474.asm1 (Gibbons-Lab/2021_microbiome_course_data), a genome-scale metabolic model of an organism or community that the file does not name. It holds 159 reactions and 129 genes.
The model file names no subsystems; reactions are grouped by the subsystem or pathway that their identifiers have in BiGG, VMH, KEGG or MetaCyc, so a group may be only a fragment of its pathway.

reaction | equation | compartment | EC | gene rule | PMID
2PGLYCt6: 2 Phosphoglycolate transport inout via proton symport | 2-Phosphoglycolate [extracellular space] + H+ [extracellular space] <=> 2-Phosphoglycolate [cytosol] + H+ [cytosol] | several | - | - | -
3MBAt6: 3 methylbutanoic acid transport H symport | 3 methylbutanoic acid [cytosol] + H+ [cytosol] <=> 3 methylbutanoic acid [extracellular space] + H+ [extracellular space] | several | - | - | -
4HBAt: MNXR68734 | 4-Hydroxy-benzyl alcohol [extracellular space] <=> 4-Hydroxy-benzyl alcohol [cytosol] | several | - | - | -
4HPRO_LT_Et: Trans-4-Hydroxy-L-proline transport (transport mechanism unknown - evidence from biolog data) | Trans 4 Hydroxy L proline [extracellular space] <=> Trans 4 Hydroxy L proline [cytosol] | several | - | - | -
ACAC_Et: Acetoacetate transport (transport mechanism unknown - evidence from biolog data) | Acetoacetate [extracellular space] <=> Acetoacetate [cytosol] | several | - | - | -
ACGApts: N-Acetyl-D-glucosamine transport via PEP:Pyr PTS | N-Acetyl-D-glucosamine [extracellular space] + Phosphoenolpyruvate [cytosol] => N-Acetyl-D-glucosamine 6-phosphate [cytosol] + Pyruvate [cytosol] | several | - | k141_21_12 or k141_21_215 or (k141_21_12 and k141_21_215) | -
GALpts: Galactose transport via PTS | D-Galactose [extracellular space] + Phosphoenolpyruvate [cytosol] <=> D-Galactose 6-phosphate [cytosol] + Pyruvate [cytosol] | several | - | k141_21_12 | -
ALAabc: L-alanine transport via ABC system | L-Alanine [extracellular space] + ATP [cytosol] + H2O [cytosol] => ADP [cytosol] + L-Alanine [cytosol] + H+ [cytosol] + Phosphate [cytosol] | several | - | k141_13_2 or k141_13_3 or k141_26_201 or k141_26_202 or k141_27_221 or (k141_12_18 and k141_12_19 and k141_12_20 and k141_12_21) | -
ARBTpts: Arbutin transport via PEPPyr PTS | Arbutin [extracellular space] + Phosphoenolpyruvate [cytosol] => Arbutin 6-phosphate [cytosol] + Pyruvate [cytosol] | several | - | k141_21_12 or (k141_21_12 and k141_21_215) | -
ARBabc: L-arabinose transport via ABC system | L-Arabinose [extracellular space] + ATP [cytosol] + H2O [cytosol] => ADP [cytosol] + L-Arabinose [cytosol] + H+ [cytosol] + Phosphate [cytosol] | several | 3.6.3.17 | k141_13_7 and k141_29_72 and k141_4_21 | -
ARBt2r: L-arabinose transport via proton symport | L-Arabinose [extracellular space] + H+ [extracellular space] => L-Arabinose [cytosol] + H+ [cytosol] | several | - | k141_10_43 or k141_13_8 | -
ASCBpts: L-ascorbate transport via PEP:Pyr PTS | L-Ascorbate [extracellular space] + Phosphoenolpyruvate [cytosol] => L-ascorbate-6-phosphate [cytosol] + Pyruvate [cytosol] | several | - | k141_21_12 and k141_21_8 | -
ASPabc: L-aspartate transport via ABC system | L-Aspartate [extracellular space] + ATP [cytosol] + H2O [cytosol] => ADP [cytosol] + L-Aspartate [cytosol] + H+ [cytosol] + Phosphate [cytosol] | several | 3.6.3.21 | k141_13_2 or k141_13_3 or k141_26_201 or k141_26_202 or k141_27_221 or (k141_14_15 and k141_26_200) or (k141_26_201 and k141_26_202) | -
BALAt2r: Beta Alanine transport in via proton symport | Beta-Alanine [extracellular space] + H+ [extracellular space] => Beta-Alanine [cytosol] + H+ [cytosol] | several | - | k141_29_58 | -
BTNt: Biotin ABC transporter | ATP [cytosol] + Biotin [extracellular space] + H2O [cytosol] => ADP [cytosol] + Biotin [cytosol] + H+ [cytosol] + Phosphate [cytosol] | several | - | k141_26_171 and k141_27_20 | -
CA2abc1: Calcium efflux  via ABC system | ATP [cytosol] + Calcium [cytosol] + H2O [cytosol] => ADP [cytosol] + Calcium [extracellular space] + H+ [cytosol] + Phosphate [cytosol] | several | 3.6.3.8 | k141_6_3 | -
CD2abc1: Cadmium transport out via ABC system | ATP [cytosol] + Cadmium [cytosol] + H2O [cytosol] => ADP [cytosol] + Cadmium [extracellular space] + H+ [cytosol] + Phosphate [cytosol] | several | 3.6.3.3, 3.6.3.46 | k141_23_22 or k141_7_51 | -
CELLBabc: Cellobiose transport via ATP transporter | ATP [cytosol] + Cellobiose [extracellular space] + H2O [cytosol] => ADP [cytosol] + Cellobiose [cytosol] + H+ [cytosol] + Phosphate [cytosol] | several | - | (k141_21_147 and k141_21_148) or (k141_21_146 and k141_21_147 and k141_21_150) | -
CHLabc: Choline transport via ABC system | ATP [cytosol] + Choline [extracellular space] + H2O [cytosol] => ADP [cytosol] + Choline [cytosol] + H+ [cytosol] + Phosphate [cytosol] | several | - | k141_25_74 or k141_27_176 | -
COAt | CoA [extracellular space] <=> CoA [cytosol] | several | - | - | -
CYSabc: L-cysteine transport via ABC system | ATP [cytosol] + L-Cysteine [extracellular space] + H2O [cytosol] => ADP [cytosol] + L-Cysteine [cytosol] + H+ [cytosol] + Phosphate [cytosol] | several | 3.6.3.21 | k141_13_2 or k141_13_3 or k141_26_201 or k141_26_202 or k141_27_221 or (k141_13_3 and k141_26_202) | -
DALAt2r: D-alanine transport via proton symport | D-Alanine [extracellular space] + H+ [extracellular space] => D-Alanine [cytosol] + H+ [cytosol] | several | - | k141_7_80 or k141_9_6 | -
DEXTRINt2: Dextrin transport in via proton symport | Dextrin [extracellular space] + H+ [extracellular space] => Dextrin [cytosol] + H+ [cytosol] | several | - | - | -
DIPEPabc1: Dipeptide transport via ABC system  ala asp | Ala L asp L [extracellular space] + ATP [cytosol] + H2O [cytosol] => ADP [cytosol] + Ala L asp L [cytosol] + H+ [cytosol] + Phosphate [cytosol] | several | - | k141_21_147 and k141_25_118 and k141_25_91 | -
DIPEPabc10: Dipeptide transport via ABC system  gly glu | ATP [cytosol] + Gly glu L [extracellular space] + H2O [cytosol] => ADP [cytosol] + Gly glu L [cytosol] + H+ [cytosol] + Phosphate [cytosol] | several | - | k141_21_147 and k141_25_118 and k141_25_91 | -
DIPEPabc12: Dipeptide transport via ABC system  met ala | ATP [cytosol] + H2O [cytosol] + Met L ala L C8H16N2O3S [extracellular space] => ADP [cytosol] + H+ [cytosol] + Met L ala L C8H16N2O3S [cytosol] + Phosphate [cytosol] | several | - | k141_21_147 and k141_25_118 and k141_25_91 | -
DIPEPabc13: Dipeptide transport via ABC system  gly asp | ATP [cytosol] + Gly asp L [extracellular space] + H2O [cytosol] => ADP [cytosol] + Gly asp L [cytosol] + H+ [cytosol] + Phosphate [cytosol] | several | - | k141_21_147 and k141_25_118 and k141_25_91 | -
DIPEPabc14: Dipeptide transport via ABC system  gly pro L | ATP [cytosol] + Gly pro L C7H12N2O3 [extracellular space] + H2O [cytosol] => ADP [cytosol] + Gly pro L C7H12N2O3 [cytosol] + H+ [cytosol] + Phosphate [cytosol] | several | - | k141_21_147 and k141_25_118 and k141_25_91 | -
DIPEPabc15: Dipeptide transport via ABC system  cgly | ATP [cytosol] + Cys Gly [extracellular space] + H2O [cytosol] => ADP [cytosol] + Cys Gly [cytosol] + H+ [cytosol] + Phosphate [cytosol] | several | - | k141_21_147 and k141_25_118 and k141_25_91 | -
DIPEPabc3: Dipeptide transport via ABC system  ala glu | Ala L glu L [extracellular space] + ATP [cytosol] + H2O [cytosol] => ADP [cytosol] + Ala L glu L [cytosol] + H+ [cytosol] + Phosphate [cytosol] | several | - | k141_21_147 and k141_25_118 and k141_25_91 | -
DIPEPabc8: Dipeptide transport via ABC system  gly asn | ATP [cytosol] + Gly asn L [extracellular space] + H2O [cytosol] => ADP [cytosol] + Gly asn L [cytosol] + H+ [cytosol] + Phosphate [cytosol] | several | - | k141_21_147 and k141_25_118 and k141_25_91 | -
DRIBtex_1: 5-Deoxy-D-ribose transport by diffusion | 5'-deoxyribose [cytosol] => 5'-deoxyribose [extracellular space] | several | - | - | -
DSERt2: D-serine transport via proton symport | H+ [extracellular space] + D-Serine [extracellular space] => H+ [cytosol] + D-Serine [cytosol] | several | - | k141_7_80 or k141_9_6 | -
DXYLUDtex: 1-deoxy-d-xyluose transport | 1-deoxy-D-xylulose [extracellular space] <=> 1-deoxy-D-xylulose [periplasm] | several | - | - | -
FE2abc: Iron (II) transport via ABC system | ATP [cytosol] + Fe2+ [extracellular space] + H2O [cytosol] => ADP [cytosol] + Fe2+ [cytosol] + H+ [cytosol] + Phosphate [cytosol] | several | - | k141_26_158 or k141_26_97 or k141_27_74 | -
FE3abc: Iron (III) transport via ABC system | ATP [cytosol] + Iron (Fe3+) [extracellular space] + H2O [cytosol] => ADP [cytosol] + Iron (Fe3+) [cytosol] + H+ [cytosol] + Phosphate [cytosol] | several | 3.6.3.30 | k141_11_18 or k141_21_35 or k141_21_60 or k141_25_74 or k141_26_4 | -
FE3t: Ferric iron uptake, plasma membrane | Iron (Fe3+) [extracellular space] <=> Iron (Fe3+) [cytosol] | several | - | k141_9_16 | -
FEDCabc: Iron  III  dicitrate transport via ABC system | ATP [cytosol] + 2 Citrate [extracellular space] + Iron (Fe3+) [extracellular space] + H2O [cytosol] => ADP [cytosol] + 2 Citrate [cytosol] + Iron (Fe3+) [cytosol] + H+ [cytosol] + Phosphate [cytosol] | several | - | k141_26_97 | -
FRUpts: D-fructose transport via PEP:Pyr PTS | D-Fructose [extracellular space] + Phosphoenolpyruvate [cytosol] => D-Fructose 1-phosphate [cytosol] + Pyruvate [cytosol] | several | - | k141_21_12 or k141_21_8 or (k141_21_12 and k141_21_6) | -
GALTpts: Galactitol transport via PEP:Pyr PTS | Galactitol [extracellular space] + Phosphoenolpyruvate [cytosol] => Galactitol 1-phosphate [cytosol] + Pyruvate [cytosol] | several | - | k141_21_12 | -
GALabc: D-galactose transport via ABC system | ATP [cytosol] + D-Galactose [extracellular space] + H2O [cytosol] => ADP [cytosol] + D-Galactose [cytosol] + H+ [cytosol] + Phosphate [cytosol] | several | 3.6.3.17 | k141_26_190 or (k141_20_17 and k141_20_18) | -
GALt2: D galactose transport in via proton symport | D-Galactose [extracellular space] + H+ [extracellular space] => D-Galactose [cytosol] + H+ [cytosol] | several | - | k141_5_35 | -
GAMpts: D-glucosamine transport via PEP:Pyr PTS | D-Glucosamine [extracellular space] + Phosphoenolpyruvate [cytosol] => D-Glucosamine 6-phosphate [cytosol] + Pyruvate [cytosol] | several | - | k141_21_12 or k141_21_215 | -
GLCNt2ir: D gluconate transport via proton symport | D Gluconate [extracellular space] + H+ [extracellular space] => D Gluconate [cytosol] + H+ [cytosol] | several | - | k141_21_44 | -
GLCNt2r: D-gluconate transport via proton symport, reversible | D-Gluconate [extracellular space] + H+ [extracellular space] => D-Gluconate [cytosol] + H+ [cytosol] | several | - | k141_21_44 | -
GLCabc: D-glucose transport via ABC system | ATP [cytosol] + D-Glucose [extracellular space] + H2O [cytosol] => ADP [cytosol] + D-Glucose [cytosol] + H+ [cytosol] + Phosphate [cytosol] | several | 3.6.3.17 | (k141_13_7 and k141_4_21) or (k141_20_17 and k141_20_18) or (k141_14_23 and k141_28_35 and k141_9_46) or (k141_13_7 and k141_14_23 and k141_26_324 and k141_5_20) | -
GLCpts: D-glucose transport via PEP:Pyr PTS | D-Glucose [extracellular space] + Phosphoenolpyruvate [cytosol] => D-Glucose 6-phosphate [cytosol] + Pyruvate [cytosol] | several | - | k141_21_12 or k141_21_215 or (k141_21_12 and k141_21_215) | -
GLNabc: L-glutamine transport via ABC system | ATP [cytosol] + L-Glutamine [extracellular space] + H2O [cytosol] => ADP [cytosol] + L-Glutamine [cytosol] + H+ [cytosol] + Phosphate [cytosol] | several | 3.6.3.21 | k141_13_2 or k141_13_3 or k141_26_201 or k141_26_202 or k141_26_282 or k141_27_221 or (k141_26_199 and k141_26_282) or (k141_26_201 and k141_26_202) or (k141_12_43 and k141_13_5 and k141_26_296) or (k141_14_15 and k141_26_199 and k141_26_200 and k141_26_296) or (k141_26_201 and k141_26_294 and k141_26_296 and k141_26_297) | -
GLUCAN2abc: Glucan transport via ATP transporter | ATP [cytosol] + Beta-1,3/1,4-glucan (Barley, n=6, Glc beta1->3,4 Glc) [extracellular space] + H2O [cytosol] => ADP [cytosol] + Beta-1,3/1,4-glucan (Barley, n=6, Glc beta1->3,4 Glc) [cytosol] + H+ [cytosol] + Phosphate [cytosol] | several | - | k141_21_146 and k141_21_147 and k141_26_69 | -
GLUCANabc: Glucan transport via ATP transporter | ATP [cytosol] + Beta-1,3/1,4-glucan (Barley, n=4, Glc beta1->3,4 Glc) [extracellular space] + H2O [cytosol] => ADP [cytosol] + Beta-1,3/1,4-glucan (Barley, n=4, Glc beta1->3,4 Glc) [cytosol] + H+ [cytosol] + Phosphate [cytosol] | several | - | k141_21_146 and k141_21_147 and k141_26_69 | -
GLUabc: L-glutamate transport via ABC system | ATP [cytosol] + L-Glutamate [extracellular space] + H2O [cytosol] => ADP [cytosol] + L-Glutamate [cytosol] + H+ [cytosol] + Phosphate [cytosol] | several | 3.6.3.21 | k141_13_2 or k141_13_3 or k141_26_201 or k141_26_202 or k141_27_221 or (k141_14_15 and k141_26_200) or (k141_26_201 and k141_26_202) | -
GLYBabc: Glycine betaine transport via ABC system | ATP [cytosol] + Glycine betaine [extracellular space] + H2O [cytosol] => ADP [cytosol] + Glycine betaine [cytosol] + H+ [cytosol] + Phosphate [cytosol] | several | - | k141_25_74 or k141_27_176 or k141_27_26 or (k141_25_23 and k141_25_24) or (k141_25_24 and k141_27_26) | -
GLYC3Pabc: Sn-Glycerol 3-phosphate transport via ABC system | ATP [cytosol] + Glycerol 3-phosphate [extracellular space] + H2O [cytosol] => ADP [cytosol] + Glycerol 3-phosphate [cytosol] + H+ [cytosol] + Phosphate [cytosol] | several | 3.6.3.20 | (k141_12_6 and k141_14_23 and k141_9_47) or (k141_20_10 and k141_9_44 and k141_9_47) | -
GLYabcpp: Glycine transport via ABC system | ATP [cytosol] + Glycine [periplasm] + H2O [cytosol] => ADP [cytosol] + Glycine [cytosol] + H+ [cytosol] + Phosphate [cytosol] | several | - | (k141_12_42 and k141_26_200 and k141_26_296) or (k141_12_18 and k141_12_19 and k141_12_20 and k141_12_21) | -
GTHRDt2_1: Glutathione transport | ATP [cytosol] + Reduced glutathione [extracellular space] + H2O [cytosol] => ADP [cytosol] + Reduced glutathione [cytosol] + H+ [cytosol] + Phosphate [cytosol] | several | - | k141_25_118 or (k141_13_3 and k141_26_202) or (k141_25_118 and k141_25_89) or (k141_26_201 and k141_26_202) or (k141_25_118 and k141_25_88 and k141_25_89) | -
H2St1: H2s transport (diffusion) | Hydrogen sulfide [cytosol] <=> Hydrogen sulfide [extracellular space] | several | - | none (spontaneous) | -
HISabc: L-histidine transport via ABC system | ATP [cytosol] + H2O [cytosol] + L-Histidine [extracellular space] => ADP [cytosol] + H+ [cytosol] + L-Histidine [cytosol] + Phosphate [cytosol] | several | 3.6.3.21 | k141_12_43 or k141_13_2 or k141_13_3 or k141_26_197 or k141_26_201 or k141_26_202 or k141_27_221 | -
HISt2r: L histidine reversible transport via proton symport | H+ [extracellular space] + L-Histidine [extracellular space] => H+ [cytosol] + L-Histidine [cytosol] | several | - | k141_29_58 | -
HMPPtr: Hydroxymethl pyrimidine phosphate ABC transport | 4-Amino-5-hydroxymethyl-2-methylpyrimidine [extracellular space] + ATP [cytosol] + H2O [cytosol] => 4-Amino-5-hydroxymethyl-2-methylpyrimidine [cytosol] + ADP [cytosol] + H+ [cytosol] + Phosphate [cytosol] | several | - | k141_27_32 and k141_27_33 | -
HQNt6: Hydroquinone transport inout via proton symport | H+ [extracellular space] + Hydroquinone [extracellular space] <=> H+ [cytosol] + Hydroquinone [cytosol] | several | - | - | -
ILEabc: L-isoleucine transport via ABC system | ATP [cytosol] + H2O [cytosol] + L-Isoleucine [extracellular space] => ADP [cytosol] + H+ [cytosol] + L-Isoleucine [cytosol] + Phosphate [cytosol] | several | - | k141_13_2 or k141_13_3 or k141_26_201 or k141_26_202 or k141_27_221 or (k141_12_18 and k141_12_19 and k141_12_20 and k141_12_21) | -
ILEt2r: L isoleucine reversible transport via proton symport | H+ [extracellular space] + L-Isoleucine [extracellular space] => H+ [cytosol] + L-Isoleucine [cytosol] | several | - | k141_26_133 or (k141_26_132 and k141_26_133) | -
INOST_Et: Myo-Inositol transport (transport mechanism unknown - evidence from biolog data) | Myo-Inositol [extracellular space] <=> Myo-Inositol [cytosol] | several | - | - | -
INSTabc: Inositol transport in via ABC transport | ATP [cytosol] + H2O [cytosol] + Myo-Inositol [extracellular space] => ADP [cytosol] + H+ [cytosol] + Myo-Inositol [cytosol] + Phosphate [cytosol] | several | - | k141_14_23 and k141_20_17 and k141_5_19 | -
INSTt2: Inositol transport in via proton symport | H+ [extracellular space] + Myo-Inositol [extracellular space] => H+ [cytosol] + Myo-Inositol [cytosol] | several | - | k141_25_99 | -
LCTSabc: Lactose transport via ABC system (import) | ATP [cytosol] + H2O [cytosol] + Lactose [extracellular space] => ADP [cytosol] + H+ [cytosol] + Lactose [cytosol] + Phosphate [cytosol] | several | - | (k141_13_7 and k141_4_21) or (k141_21_146 and k141_21_150) or (k141_4_21 and k141_4_22) | -
LCYSTabc: Cysteate transport via ABC system | L-Cysteate [extracellular space] + ATP [cytosol] + H2O [cytosol] => L-Cysteate [cytosol] + ADP [cytosol] + H+ [cytosol] + Phosphate [cytosol] | several | - | k141_21_270 | -
LEUabc: L-leucine transport via ABC system | ATP [cytosol] + H2O [cytosol] + L-Leucine [extracellular space] => ADP [cytosol] + H+ [cytosol] + L-Leucine [cytosol] + Phosphate [cytosol] | several | - | k141_13_2 or k141_13_3 or k141_26_201 or k141_26_202 or k141_27_221 or (k141_12_18 and k141_12_19 and k141_12_20 and k141_12_21) | -
LEUt2r: L leucine reversible transport via proton symport | H+ [extracellular space] + L-Leucine [extracellular space] => H+ [cytosol] + L-Leucine [cytosol] | several | - | k141_26_133 or k141_26_306 or (k141_26_132 and k141_26_133) | -
LIPOPBt: Lipoate transport via proton symport | H+ [extracellular space] + Lipoate [extracellular space] => H+ [cytosol] + Lipoate [cytosol] | several | - | k141_3_13 | -
LMN2abc: Laminoribiose transport via ABC-transporter | ATP [cytosol] + H2O [cytosol] + Laminaribiose [extracellular space] => ADP [cytosol] + H+ [cytosol] + Laminaribiose [cytosol] + Phosphate [cytosol] | several | - | (k141_20_17 and k141_20_18) or (k141_21_146 and k141_21_147 and k141_21_150) | -
MALTHPabc | ATP [cytosol] + H2O [cytosol] + Maltoheptaose [extracellular space] => ADP [cytosol] + H+ [cytosol] + Maltoheptaose [cytosol] + Phosphate [cytosol] | several | - | k141_14_23 and k141_28_35 and k141_9_46 | -
MALTHXabc: Maltohexaose transport via ABC system | ATP [cytosol] + H2O [cytosol] + Maltohexaose [extracellular space] => ADP [cytosol] + H+ [cytosol] + Maltohexaose [cytosol] + Phosphate [cytosol] | several | - | k141_14_23 and k141_20_17 and k141_20_18 | -
MALTTRabc: Maltotriose transport via ABC system | ATP [cytosol] + H2O [cytosol] + Maltotriose [extracellular space] => ADP [cytosol] + H+ [cytosol] + Maltotriose [cytosol] + Phosphate [cytosol] | several | 3.6.3 | k141_20_18 or (k141_20_17 and k141_20_18) or (k141_14_23 and k141_20_17 and k141_20_18) | -
MALTabc: Maltose transport via ABC system | ATP [cytosol] + H2O [cytosol] + Maltose [extracellular space] => ADP [cytosol] + H+ [cytosol] + Maltose [cytosol] + Phosphate [cytosol] | several | 3.6.3.19 | k141_14_23 or k141_20_18 or (k141_13_7 and k141_4_21) or (k141_20_17 and k141_20_18) or (k141_7_71 and k141_8_7) or (k141_14_23 and k141_28_35 and k141_9_46) or (k141_13_7 and k141_14_23 and k141_26_324 and k141_5_20) | -
MALTpts: Maltose transport via PEP:Pyr PTS | Maltose [extracellular space] + Phosphoenolpyruvate [cytosol] => Maltose 6'-phosphate [cytosol] + Pyruvate [cytosol] | several | - | k141_21_12 or k141_21_215 or (k141_21_12 and k141_21_215) | -
MAL_D_Et: D-Malate transport (transport mechanism unknown - evidence from biolog data) | D-Malate [extracellular space] <=> D-Malate [cytosol] | several | - | - | -
MANBabc: Mannobiose transport via ABC transporter | ATP [cytosol] + H2O [cytosol] + Mannobiose (beta-1,4) [extracellular space] => ADP [cytosol] + H+ [cytosol] + Mannobiose (beta-1,4) [cytosol] + Phosphate [cytosol] | several | - | (k141_21_147 and k141_21_148) or (k141_21_147 and k141_21_148 and k141_25_91) | -
MANTRabc: Mannotriose transport via ABC transporter | ATP [cytosol] + H2O [cytosol] + Mannotriose (beta-1,4) [extracellular space] => ADP [cytosol] + H+ [cytosol] + Mannotriose (beta-1,4) [cytosol] + Phosphate [cytosol] | several | - | k141_21_147 and k141_21_148 | -